NONOXIPENT-PWY, PENTOSE-P-PWY in Pseudomonas putida KT2440
Subsystem of Generated from BioCyc Pathway/Genome Database (SystemsBioinformatics/pub-data), a genome-scale metabolic model of Pseudomonas putida KT2440. It holds 11 reactions and 5 genes.

1. RIB5PISOM-RXN-CPD-15895//RIBULOSE-5P.23., EC 5.3.1.6
   D-ribulose 5-phosphate -> aldehydo-D-ribose 5-phosphate  (CCO-CYTOSOL)
   Genes: PP_5150
   Note: BIOCYC: RIB5PISOM-RXN

2. 1TRANSKETO-RXN-D-SEDOHEPTULOSE-7-P/GAP//CPD-15895/XYLULOSE-5-PHOSPHATE.56., EC 2.2.1.1
   D-xylulose 5-phosphate + aldehydo-D-ribose 5-phosphate -> D-sedoheptulose 7-phosphate + D-glyceraldehyde 3-phosphate  (CCO-CYTOSOL)
   Genes: (PP_5367) or (PP_4965)
   Note: BIOCYC: 1TRANSKETO-RXN

3. Sedoheptulose-7-phosphate:D-glyceraldehyde-3-phosphate, EC 2.2.1.2
   D-sedoheptulose 7-phosphate + D-glyceraldehyde 3-phosphate -> beta-D-fructofuranose 6-phosphate + D-erythrose 4-phosphate  (CCO-CYTOSOL)
   Genes: PP_2168
   Note: BIOCYC: TRANSALDOL-RXN

4. 2TRANSKETO-RXN, EC 2.2.1.1
   D-xylulose 5-phosphate + D-erythrose 4-phosphate -> D-glyceraldehyde 3-phosphate + beta-D-fructofuranose 6-phosphate  (CCO-CYTOSOL)
   Genes: (PP_5367) or (PP_4965)
   Note: BIOCYC: 2TRANSKETO-RXN

5. RIB5PISOM-RXN-CPD-16551//RIBULOSE-5P.23., EC 5.3.1.6
   D-ribulose 5-phosphate -> beta-D-ribose 5-phosphate  (CCO-CYTOSOL)
   Genes: PP_5150
   Note: BIOCYC: RIB5PISOM-RXN

6. 1TRANSKETO-RXN-D-SEDOHEPTULOSE-7-P/GAP//CPD-16551/XYLULOSE-5-PHOSPHATE.56., EC 2.2.1.1
   D-xylulose 5-phosphate + beta-D-ribose 5-phosphate -> D-sedoheptulose 7-phosphate + D-glyceraldehyde 3-phosphate  (CCO-CYTOSOL)
   Genes: (PP_5367) or (PP_4965)
   Note: BIOCYC: 1TRANSKETO-RXN

7. RIB5PISOM-RXN-CPD-15318//RIBULOSE-5P.23., EC 5.3.1.6
   D-ribulose 5-phosphate -> alpha-D-ribose 5-phosphate  (CCO-CYTOSOL)
   Genes: PP_5150
   Note: BIOCYC: RIB5PISOM-RXN

8. 1TRANSKETO-RXN-D-SEDOHEPTULOSE-7-P/GAP//CPD-15318/XYLULOSE-5-PHOSPHATE.56., EC 2.2.1.1
   D-xylulose 5-phosphate + alpha-D-ribose 5-phosphate -> D-sedoheptulose 7-phosphate + D-glyceraldehyde 3-phosphate  (CCO-CYTOSOL)
   Genes: (PP_5367) or (PP_4965)
   Note: BIOCYC: 1TRANSKETO-RXN

9. D-Ribose-5-phosphate ketol-isomerase, EC 5.3.1.6
   D-ribulose 5-phosphate -> D-ribose 5-phosphate  (CCO-CYTOSOL)
   Genes: PP_5150
   Note: BIOCYC: RIB5PISOM-RXN

10. 1TRANSKETO-RXN, EC 2.2.1.1
   D-xylulose 5-phosphate + D-ribose 5-phosphate -> D-sedoheptulose 7-phosphate + D-glyceraldehyde 3-phosphate  (CCO-CYTOSOL)
   Genes: (PP_5367) or (PP_4965)
   Note: BIOCYC: 1TRANSKETO-RXN

11. D-Ribulose-5-phosphate 3-epimerase, EC 5.1.3.1
   D-ribulose 5-phosphate -> D-xylulose 5-phosphate  (CCO-CYTOSOL)
   Genes: PP_0415
   Note: BIOCYC: RIBULP3EPIM-RXN

Genes: PP_2168, PP_5150, PP_5367, PP_4965, PP_0415